One subsystem of AGORA2 Salmonella enterica subsp enterica serovar Enteritidis str 648899 3 17, a genome-scale metabolic model of Salmonella enterica subsp enterica serovar Enteritidis str 648899 3 17, version 2.01: 18 reactions and 9 genes.

- L-alanyl-L-aspartate + Water <-> L-alanine + L-aspartate in the cytosol. Hydrolysis of L-alanyl-L-aspartate (EC 3.4.11.23), encoded by (SEEE9317_RS45670 or WP_001018214.1) or SEEE9317_RS42235 or SEEE9317_RS29495 or SEEE9317_RS34595 or SEEE9317_RS40135 or (WP_000133534.1 or SEEE9317_RS29275) or (SEEE9317_RS40135 or SEEE9317_RS27730).
- L-alanyl-L-glutamine + Water <-> L-alanine + L-glutamine in the cytosol. Hydrolysis of L-alanyl-L-glutamine (EC 3.4.11.23), encoded by (SEEE9317_RS45670 or WP_001018214.1) or SEEE9317_RS42235 or SEEE9317_RS29495 or SEEE9317_RS34595 or SEEE9317_RS40135 or (WP_000133534.1 or SEEE9317_RS29275) or (SEEE9317_RS40135 or SEEE9317_RS27730).
- L-alanyl-L-glutamate + Water <-> L-alanine + L-glutamate in the cytosol. Hydrolysis of L-alanyl-L-glutamate (EC 3.4.11.23), encoded by (WP_001018214.1 or SEEE9317_RS45670) or SEEE9317_RS42235 or SEEE9317_RS29495 or SEEE9317_RS34595 or SEEE9317_RS40135 or (SEEE9317_RS29275 or WP_000133534.1) or (SEEE9317_RS40135 or SEEE9317_RS27730).
- L-alanylglycine + Water <-> L-alanine + Glycine in the cytosol. Hydrolysis of L-alanylglycine (EC 3.4.11.23), encoded by (WP_001018214.1 or SEEE9317_RS45670) or SEEE9317_RS42235 or SEEE9317_RS29495 or SEEE9317_RS34595 or SEEE9317_RS40135 or (SEEE9317_RS29275 or WP_000133534.1) or (SEEE9317_RS27730 or SEEE9317_RS40135).
- L-alanyl-L-histidine + Water <-> L-alanine + L-histidine in the cytosol. Hydrolysis of L-alanyl-L-histidine (EC 3.4.11.23), encoded by (SEEE9317_RS45670 or WP_001018214.1) or SEEE9317_RS42235 or SEEE9317_RS29495 or SEEE9317_RS34595 or SEEE9317_RS40135 or (SEEE9317_RS29275 or WP_000133534.1) or (SEEE9317_RS27730 or SEEE9317_RS40135).
- L-alanyl-L-leucine + Water <-> L-alanine + L-leucine in the cytosol. Hydrolysis of L-alanyl-L-leucine (EC 3.4.11.23), encoded by (SEEE9317_RS45670 or WP_001018214.1) or SEEE9317_RS42235 or SEEE9317_RS29495 or SEEE9317_RS34595 or SEEE9317_RS40135 or (WP_000133534.1 or SEEE9317_RS29275) or (SEEE9317_RS27730 or SEEE9317_RS40135).
- L-alanyl-L-threonine + Water <-> L-alanine + L-threonine in the cytosol. Hydrolysis of L-alanyl-L-threonine (EC 3.4.11.23), encoded by (SEEE9317_RS45670 or WP_001018214.1) or SEEE9317_RS42235 or SEEE9317_RS29495 or SEEE9317_RS34595 or SEEE9317_RS40135 or (SEEE9317_RS29275 or WP_000133534.1) or (SEEE9317_RS40135 or SEEE9317_RS27730).
- Water + L-methionyl-L-alanine <-> L-alanine + L-methionine in the cytosol. Hydrolysis of L-methionyl-L-alanine (EC 3.4.11.23), encoded by (WP_001018214.1 or SEEE9317_RS45670) or SEEE9317_RS42235 or SEEE9317_RS29495 or SEEE9317_RS34595 or SEEE9317_RS40135 or (SEEE9317_RS29275 or WP_000133534.1) or (SEEE9317_RS27730 or SEEE9317_RS40135).
- Glycyl-L-methionine + Water <-> Glycine + L-methionine in the cytosol. Hydrolysis of Glycyl-L-methionine (EC 3.4.11.23), encoded by (SEEE9317_RS45670 or WP_001018214.1) or SEEE9317_RS42235 or SEEE9317_RS29495 or SEEE9317_RS34595 or SEEE9317_RS40135 or (SEEE9317_RS29275 or WP_000133534.1) or (SEEE9317_RS27730 or SEEE9317_RS40135).
- Glycyl-L-asparagine + Water <-> L-asparagine + Glycine in the cytosol. Hydrolysis of Glycyl-L-asparagine (EC 3.4.11.23), encoded by (WP_001018214.1 or SEEE9317_RS45670) or SEEE9317_RS42235 or SEEE9317_RS29495 or SEEE9317_RS34595 or SEEE9317_RS40135 or (WP_000133534.1 or SEEE9317_RS29275) or (SEEE9317_RS27730 or SEEE9317_RS40135).
- Glycyl-L-aspartate + Water <-> L-aspartate + Glycine in the cytosol. Hydrolysis of Glycyl-L-aspartate (EC 3.4.11.23), encoded by (WP_001018214.1 or SEEE9317_RS45670) or SEEE9317_RS42235 or SEEE9317_RS29495 or SEEE9317_RS34595 or SEEE9317_RS40135 or (SEEE9317_RS29275 or WP_000133534.1) or (SEEE9317_RS27730 or SEEE9317_RS40135).
- Glycyl-L-glutamine + Water <-> L-glutamine + Glycine in the cytosol. Hydrolysis of Glycyl-L-glutamine (EC 3.4.11.23), encoded by (WP_001018214.1 or SEEE9317_RS45670) or SEEE9317_RS42235 or SEEE9317_RS29495 or SEEE9317_RS34595 or SEEE9317_RS40135 or (SEEE9317_RS29275 or WP_000133534.1) or (SEEE9317_RS27730 or SEEE9317_RS40135).
- Glycyl-L-glutamate + Water <-> L-glutamate + Glycine in the cytosol. Hydrolysis of Glycyl-L-glutamate (EC 3.4.11.23), encoded by (SEEE9317_RS45670 or WP_001018214.1) or SEEE9317_RS42235 or SEEE9317_RS29495 or SEEE9317_RS34595 or SEEE9317_RS40135 or (SEEE9317_RS29275 or WP_000133534.1) or (SEEE9317_RS40135 or SEEE9317_RS27730).
- Glycylleucine + Water <-> Glycine + L-leucine in the cytosol. Hydrolysis of Glycylleucine (EC 3.4.11.2), encoded by (WP_001018214.1 or SEEE9317_RS45670) or SEEE9317_RS42235 or SEEE9317_RS29495 or SEEE9317_RS34595 or SEEE9317_RS40135 or (WP_000133534.1 or SEEE9317_RS29275) or (SEEE9317_RS40135 or SEEE9317_RS27730).
- Glycylphenylalanine + Water <-> Glycine + L-phenylalanine in the cytosol. Hydrolysis of Glycylphenylalanine (EC 3.4.11.2), encoded by (SEEE9317_RS45670 or WP_001018214.1) or SEEE9317_RS42235 or SEEE9317_RS29495 or SEEE9317_RS34595 or SEEE9317_RS40135 or (WP_000133534.1 or SEEE9317_RS29275) or (SEEE9317_RS40135 or SEEE9317_RS27730).
- Glycylproline + Water <-> Glycine + L-proline in the cytosol. Hydrolysis of Prolylglycine (EC 3.4.13.18), encoded by (WP_001018214.1 or SEEE9317_RS45670) or SEEE9317_RS42235 or SEEE9317_RS29495 or SEEE9317_RS34595 or SEEE9317_RS40135 or (SEEE9317_RS29275 or WP_000133534.1) or (SEEE9317_RS27730 or SEEE9317_RS40135).
- Glycyl-L-tyrosine + Water <-> Glycine + L-tyrosine in the cytosol. Hydrolysis of Glycyl-L-tyrosine (EC 3.4.11.23), encoded by (SEEE9317_RS45670 or WP_001018214.1) or SEEE9317_RS42235 or SEEE9317_RS29495 or SEEE9317_RS34595 or SEEE9317_RS40135 or (WP_000133534.1 or SEEE9317_RS29275) or (SEEE9317_RS27730 or SEEE9317_RS40135).
- Gly-Cys + Water -> L-cysteine + Glycine in the cytosol. Gly-Cys aminopeptidase, encoded by (SEEE9317_RS45670 or WP_001018214.1) or SEEE9317_RS42235 or SEEE9317_RS29495 or SEEE9317_RS34595 or SEEE9317_RS40135 or (SEEE9317_RS29275 or WP_000133534.1) or (SEEE9317_RS40135 or SEEE9317_RS27730).

Genes: SEEE9317_RS45670, WP_001018214.1, SEEE9317_RS42235, SEEE9317_RS29495, SEEE9317_RS34595, SEEE9317_RS40135, WP_000133534.1, SEEE9317_RS29275, SEEE9317_RS27730

Subsystem: Peptide metabolism